# Aminopropylcadaverine Biosynthesis (SMP0469857, PW509003)

Organism: Escherichia coli O111:H- str. 11128
Category: Metabolite Pathway / Metabolic
Propagated by homology from SMP0002053

## Description
Aminopropylcadaverine, a polyamine, is the final product of aminopropylcadaverine biosynthesis pathway. Polyamines are involved in protein synthesis, DNA and RNA related processes, as well as the facilitation of cell stress resistance and membrane integrity; therefore polyamines are essential for cell growth. In this pathway, L-lysine is produced by lysine biosynthesis, then lysine decarboxylase will convert L-lysine into cadaverine. In the final step, spermidine synthase will catalyze cadaverine and decarboxy-SAM to aminopropylcadaverine as well as 5'-Methylthioadenosine.

## References
PMID 1556085, PMID 7610040, PMID 9278503, PMID 9226257, PMID 9339543, PMID 3316212, PMID 2666401, PMID 3526348